One subsystem of 1408268.58 (emmamglass/Bacterial_Pathogens_GENRE_Database), a genome-scale metabolic model of Corynebacterium ulcerans FRC58: 17 reactions and 19 genes.
The model file names no subsystems; reactions are grouped by the subsystem or pathway that their identifiers have in BiGG, VMH, KEGG or MetaCyc, so a group may be only a fragment of its pathway.
The model names genes by KEGG entries, such as pvg:CRN77_12695. These are probably homologs, not this organism's own genes.

- D-Ribose + ATP <-> ribose-5-phosphate + ADP + H+ in the cytosol. Ribokinase (EC 2.7.1.15), encoded by pvg:CRN77_12695 or mbj:KQ51_01759 or pvl:AOB99_08105 or cue:CULC0102_0641.
- ribose-5-phosphate <-> D-Ribulose5-phosphate in the cytosol. 5-phosphoribose isomerase (EC 5.3.1.6), encoded by cue:CULC0102_1821.
- D-Ribulose5-phosphate <-> D-Xylulose5-phosphate in the cytosol. Erythrose-4-Phosphate Epimerase (EC 5.1.3.1), encoded by cul:CULC22_01232.
- alpha-D-Ribose 5-phosphate + D-Xylulose5-phosphate <-> Sedoheptulose7-phosphate + Glyceraldehyde3-phosphate in the cytosol. Transketolase (EC 2.2.1.1), encoded by cuq:Cul210931_1163.
- D-Xylulose5-phosphate + D-Erythrose4-phosphate <-> Glyceraldehyde3-phosphate + 6-O-phosphonato-beta-D-fructofuranose in the cytosol. D-Fructose 6-phosphate:D-glyceraldehyde-3-phosphate glycolaldehyde transferase (EC 2.2.1.1), encoded by cuq:Cul210931_1163.
- deoxyribose-5-phosphate <-> Acetaldehyde + Glyceraldehyde3-phosphate in the cytosol. 2-Deoxy-D-Ribose-5-Phosphate Acetaldehyde-Lyase (D-Glyceraldehyde-3-Phosphate-Forming) (EC 4.1.2.4), encoded by cul:CULC22_00211 or cul:CULC22_00295.
- Glyceraldehyde3-phosphate + Sedoheptulose7-phosphate <-> D-fructose-6-phosphate + D-Erythrose4-phosphate in the cytosol. Transaldolase (EC 2.2.1.2), encoded by cuc:CULC809_01201.
- 6-Phospho-D-gluconate + NADP <-> NADPH + CO2 + D-Ribulose5-phosphate in the cytosol. Phosphogluconate Dehydrogenase (Decarboxylating) (EC 1.1.1.351, 1.1.1.44), encoded by cuc:CULC809_01059.
- ATP + ribose-5-phosphate <-> AMP + H+ + PRPP in the cytosol. 5-phosphoribose pyrophosphorylase (EC 2.7.6.1), encoded by cul:CULC22_00762.
- deoxyribose-5-phosphate + ADP + H+ <-> Thyminose + ATP in the cytosol. Deoxyribokinase (EC 2.7.1.15), encoded by pvg:CRN77_12695 or mbj:KQ51_01759 or pvl:AOB99_08105 or cue:CULC0102_0641.
- beta-D-Glucose 6-phosphate + NADP <-> 6-phospho-D-glucono-1-5-lactone + NADPH + H+ in the cytosol. 6-phosphoglucose dehydrogenase (EC 1.1.1.49), encoded by cue:CULC0102_1330.
- H2O + 6-phospho-D-glucono-1-5-lactone <-> H+ + 6-Phospho-D-gluconate in the cytosol. 6-Phosphogluconolactonase (EC 3.1.1.31), encoded by cuc:CULC809_01204.
- GLCN + ATP <-> ADP + H+ + 6-Phospho-D-gluconate in the cytosol. Gluconokinase (EC 2.7.1.12), encoded by cuq:Cul210931_0195.
- NADP + 6-Phospho-D-gluconate <-> 6-Phospho-2-dehydro-D-gluconate + NADPH + H+ in the cytosol. 6-phospho-D-gluconate:NADP+ 2-oxidoreductase (EC 1.1.1.43), encoded by svc:STVA_44280.
- NAD + 6-Phospho-D-gluconate <-> 6-Phospho-2-dehydro-D-gluconate + NADH + H+ in the cytosol. 6-Phospho-2-dehydro-D-gluconate:NAD+ 2-oxidoreductase (EC 1.1.1.43), encoded by svc:STVA_44280.
- Ribose 1-phosphate <-> alpha-D-Ribose 5-phosphate in the cytosol. Phosphoglucomutase (EC 5.4.2.2, 5.4.2.7), encoded by salx:SALLE_v1c03860 or cuz:Cul05146_1864.
- Glycerate + ATP <-> ADP + H+ + 2-Phospho-D-glycerate in the cytosol. ATP:(R)-glycerate 2-phosphotransferase (EC 2.7.1.-, 2.7.1.165, 2.7.1.31), encoded by cul:CULC22_01460.

Genes: cul:CULC22_01232, pvg:CRN77_12695, mbj:KQ51_01759, pvl:AOB99_08105, cue:CULC0102_0641, cuq:Cul210931_1163, cue:CULC0102_1330, cuc:CULC809_01059, cuc:CULC809_01204, cul:CULC22_00211, cul:CULC22_00295, cuq:Cul210931_0195, salx:SALLE_v1c03860, cuz:Cul05146_1864, cue:CULC0102_1821, cuc:CULC809_01201, svc:STVA_44280, cul:CULC22_01460, cul:CULC22_00762

Subsystem: Pentose phosphate pathway